A KEGG organism pathway
Organism: Buchnera aphidicola Tuc7 (Acyrthosiphon pisum) (Prokaryotes > Bacteria > Enterobacteria > Buchnera)
The steps and any description are KEGG's general ones. This genome's genes are matched to them by orthology.

## Genes
  rnc (BUAPTUC7_255): ribonuclease III [K03685; EC 3.1.26.3]
  orn (BUAPTUC7_568): oligoribonuclease [K13288; EC 3.1.-.-]

This pathway is Ribosome biogenesis in eukaryotes - Buchnera aphidicola Tuc7 (Acyrthosiphon pisum).
KEGG pathway bau03008
Class: Genetic Information Processing > Translation

Ribosomes are the cellular factories responsible for making proteins. In eukaryotes, ribosome biogenesis involves the production and correct assembly of four rRNAs and about 80 ribosomal proteins. It requires hundreds of factors not present in the mature particle. In the absence of these proteins, ribosome biogenesis is stalled and cell growth is terminated even under optimal growth conditions. The primary pre-rRNA transcript is assembled into the 90S pre-ribosome, which contains both 40S and 60S assembly factors. Within this complex, the pre-rRNA is cleaved. pre-60S ribosomes are subjected to several sequential processing steps in the nucleoplasm involving numerous assembly intermediates before it is exported to the cytoplasm and matured into the 60S ribosomal subunit. The pre-40S ribosome is matured to the small ribosomal subunit in the cytoplasm by cleavage.
